One subsystem of Lactobacillus plantarum strain Nizo2535 (Tjmoutinho/Lactobacillus), a genome-scale metabolic model of Lactiplantibacillus plantarum: 4 reactions and 7 genes.
The model file names no subsystems; reactions are grouped by the subsystem or pathway that their identifiers have in BiGG, VMH, KEGG or MetaCyc, so a group may be only a fragment of its pathway.

1. Palmitoyl-CoA:retinol O-acyltransferase, EC 2.3.1.76
   Palmitoyl-CoA + Retinol <-> CoA + Retinol palmitate  (cytosol)
   Genes: 1590_._207_._peg_._904

2. Acyl-CoA:retinol O-acyltransferase, EC 2.3.1.76
   Retinol + Acyl-CoA <-> CoA + H+ + Retinyl ester  (cytosol)
   Genes: 1590_._207_._peg_._904

3. Retinol:NAD+ oxidoreductase, EC 1.1.1.1, 1.1.1.105
   NAD + Retinol <-> NADH + H+ + Retinal  (cytosol)
   Genes: 1590_._207_._peg_._1192 or 1590_._207_._peg_._182 or 1590_._207_._peg_._2190 or 1590_._207_._peg_._515 or 1590_._207_._peg_._560 or 1590_._207_._peg_._690

4. Palmitoyl-CoA:retinol O-acyltransferase, EC 2.3.1.76
   Palmitoyl-CoA + 11-cis-Retinol <-> CoA + 11-cis-Retinyl palmitate  (cytosol)
   Genes: 1590_._207_._peg_._904

Genes: 1590_._207_._peg_._904, 1590_._207_._peg_._1192, 1590_._207_._peg_._182, 1590_._207_._peg_._2190, 1590_._207_._peg_._515, 1590_._207_._peg_._560, 1590_._207_._peg_._690

Subsystem: Retinol metabolism